Pathway: D-Amino acid metabolism - Arthrobacter sp. ZXY-2
KEGG pathway arx00470
Organism: Arthrobacter sp. ZXY-2 (Prokaryotes > Bacteria > Actinomycetota > Arthrobacter)
Derived from the reference map by orthology, which does not show that the pathway is active here.
Class: Metabolism > Metabolism of other amino acids

Reactions
  D-Arginine => 5-Guanidino-2-oxopentanoate. D-Arginine + Acceptor + H2O <=> 5-Guanidino-2-oxopentanoate + Ammonia + Reduced acceptor (R11018, EC 1.4.99.6). Catalysed by D-arginine dehydrogenase: ARZXY2_2577.
  D-Arginine => D-Ornithine. D-Arginine + H2O <=> D-Ornithine + Urea (R02458, EC 3.5.3.10). Catalysed by guanidinobutyrase / D-arginase: speB (ARZXY2_2937).
  L-Alanine <=> D-Alanine (R00401, EC 5.1.1.1). Catalysed by alanine racemase: alr (ARZXY2_793), alr (ARZXY2_2792).
  D-Alanine => D-Alanyl-D-alanine. ATP + 2 D-Alanine <=> ADP + Orthophosphate + D-Alanyl-D-alanine (R01150, EC 6.3.2.4). Catalysed by D-alanine-D-alanine ligase: ddl (ARZXY2_1201).
  D-Glutamine => D-Glutamate. D-Glutamine + H2O <=> D-Glutamate + Ammonia (R01579, EC 3.5.1.2). Catalysed by glutaminase: glsA (ARZXY2_4758); phosphoribosylformylglycinamidine synthase subunit PurQ / glutaminase: purL (ARZXY2_3337).
  D-Glutamate => UDP-N-acetylmuramoyl-L-alanyl-D-glutamate. ATP + UDP-N-acetylmuramoyl-L-alanine + D-Glutamate <=> ADP + Orthophosphate + UDP-N-acetylmuramoyl-L-alanyl-D-glutamate (R02783, EC 6.3.2.9). Catalysed by UDP-N-acetylmuramoylalanine--D-glutamate ligase: murD (ARZXY2_2276).
  L-Glutamate <=> D-Glutamate (R00260, EC 5.1.1.3). Catalysed by glutamate racemase: murI (ARZXY2_1120).
  LL-2,6-Diaminoheptanedioate <=> meso-2,6-Diaminoheptanedioate (R02735, EC 5.1.1.7). Catalysed by diaminopimelate epimerase: dapF (ARZXY2_2383).
  meso-2,6-Diaminoheptanedioate => L-Lysine. meso-2,6-Diaminoheptanedioate <=> L-Lysine + CO2 (R00451, EC 4.1.1.20). Catalysed by diaminopimelate decarboxylase: lysA (ARZXY2_1077).
